# Galactose Degradation/Leloir Pathway (SMP0453545)

Organism: Pyramidobacter piscolens W5455
Category: Metabolite Pathway / Metabolic
Propagated by homology from SMP0000903

## Description
The degradation of galactose, also known as Leloir pathway, requires 3 main enzymes once Beta-D-galactose has been converted to galactose through an Aldose-1-epimerase. These are: galactokinase , galactose-1-phosphate uridylyltransferase and UDP-glucose 4-epimerase. Beta-D-galactose can be uptaken from the environment through a galactose proton symporter. It can also be produced by lactose degradation involving a lactose permease to uptake lactose from the environment and a beta-galactosidase to turn lactose into Beta-D-galactose. Galactose is degraded through the following process: Beta-D-galactose is introduced into the cytoplasm through a galactose proton symporter, or it can be synthesized from an alpha lactose that is introduced into the cytoplasm through a lactose permease. Alpha lactose interacts with water through a beta-galactosidase resulting in a beta-D-glucose and beta-D-galactose. Beta-D-galactose is isomerized into D-galactose. D-Galactose undergoes phosphorylation through a galactokinase, hence producing galactose 1 phosphate. On the other side of the pathway, a gluose-1-phosphate (product of the interaction of alpha-D-glucose 6-phosphate with a phosphoglucomutase resulting in a alpha-D-glucose-1-phosphate, an isomer of Glucose 1-phosphate, or an isomer of Beta-D-glucose 1-phosphate) interacts with UTP and a hydrogen ion in order to produce a uridine diphosphate glucose. This is followed by the interaction of galactose-1-phosphate with an established amount of uridine diphosphate glucose through a galactose-1-phosphate uridylyltransferase, which in turn output a glucose-1-phosphate and a uridine diphosphate galactose. The glucose -1-phosphate is transformed into a uridine diphosphate glucose through UTP--glucose-1-phosphate uridylyltransferase. The product, uridine diphosphate glucose, can undergo a reversible reaction in which it can be turned into uridine diphosphategalactose through an UDP-glucose 4-epimerase, and so the cycle can keep going as long as more lactose or galactose is imported into the cell.